Methionine Metabolism in an organism or community that the file does not name
Subsystem of iAF692_trimmed (PhysiCelldFBA/PhysiCelldFBA), a genome-scale metabolic model of an organism or community that the file does not name. It holds 6 reactions and 8 genes.
The model file names no subsystems; reactions are grouped by the subsystem or pathway that their identifiers have in BiGG, VMH, KEGG or MetaCyc, so a group may be only a fragment of its pathway.

1. Adenosylhomocysteinase, EC 3.3.1.1
   S-Adenosyl-L-homocysteine + H2O <=> Adenosine + L-Homocysteine  (cytosol)
   Genes: Mbar_A3251
   Rhea 21708, 21710; KEGG R00192; MetaNetX MNXR95492

2. Methionine synthase, EC 2.1.1.13
   5-Methyltetrahydrofolate + L-Homocysteine => H+ + L-Methionine + 5,6,7,8-Tetrahydrofolate  (cytosol)
   Genes: Mbar_A1023 or Mbar_A1022
   Rhea 11173, 11175; KEGG R00946; MetaNetX MNXR101481

3. Methionine adenosyltransferase, EC 2.5.1.6
   ATP + H2O + L-Methionine => S-Adenosyl-L-methionine + Phosphate + Diphosphate  (cytosol)
   Genes: Mbar_A1862 or Mbar_A1313
   Rhea 21082, 21081; KEGG R00177; MetaNetX MNXR101407

4. Methionine g lyase, EC 4.4.1.11
   H2O + L-Methionine => 2-Oxobutanoate + Methanethiol + Ammonium  (cytosol)
   Genes: Mbar_A3023
   Rhea 23803, 23801; KEGG R00654; MetaNetX MNXR101474

5. Homoserine O trans acetylase, EC 2.3.1.31
   Acetyl-CoA + L-Homoserine <=> O Acetyl L homoserine + CoA  (cytosol)
   Genes: Mbar_A2428
   Rhea 13701, 13703; KEGG R01776; MetaNetX MNXR100736

6. O acetylhomoserine  thiol  lyase, EC 2.5.1.49
   O Acetyl L homoserine + Hydrogen sulfide => Acetate + H+ + L-Homocysteine  (cytosol)
   Genes: Mbar_A2427
   Rhea 27824, 27823; KEGG R01287; MetaNetX MNXR95631

Genes: Mbar_A3251, Mbar_A2427, Mbar_A2428, Mbar_A1862, Mbar_A1313, Mbar_A3023, Mbar_A1023, Mbar_A1022